Biosynthesis of secondary metabolites - Thrips palmi (melon thrips) (part 1 of 2)
KEGG pathway tpal01110
Organism: Thrips palmi (melon thrips) (Eukaryotes > Animals > Insects > other Insecta)
Projected from a reference pathway through KEGG orthologs, so not all of it need apply to this organism.
Class: Pathway map

Heme biosynthesis, animals and fungi, glycine => heme (module M00868, complete in this genome):
Step 1: Glycine <=> 5-Aminolevulinate. Succinyl-CoA + Glycine <=> 5-Aminolevulinate + CoA + CO2 (R00830, EC 2.3.1.37). Catalysed by 5-aminolevulinate synthase: Alas (117639521).
Step 2: 5-Aminolevulinate <=> Porphobilinogen. 2 5-Aminolevulinate <=> Porphobilinogen + 2 H2O (R00036, EC 4.2.1.24). Catalysed by porphobilinogen synthase: 117639156.
Step 3: Porphobilinogen <=> Hydroxymethylbilane. 4 Porphobilinogen + H2O <=> Hydroxymethylbilane + 4 Ammonia (R00084, EC 2.5.1.61). Catalysed by hydroxymethylbilane synthase: l(3)02640 (117641743).
Step 4: Hydroxymethylbilane <=> Uroporphyrinogen III. Hydroxymethylbilane <=> Uroporphyrinogen III + H2O (R03165, EC 4.2.1.75). Catalysed by uroporphyrinogen-III synthase: Uros1 (117653019).
Step 5: Uroporphyrinogen III <=> Coproporphyrinogen III. Uroporphyrinogen III <=> Coproporphyrinogen III + 4 CO2 (R03197, EC 4.1.1.37). Catalysed by uroporphyrinogen decarboxylase: Urod (117645233).
Step 6: Coproporphyrinogen III <=> Protoporphyrinogen IX. Coproporphyrinogen III + Oxygen <=> Protoporphyrinogen IX + 2 CO2 + 2 H2O (R03220, EC 1.3.3.3). Catalysed by coproporphyrinogen III oxidase: Coprox (117652534).
Step 7: Protoporphyrinogen IX <=> Protoporphyrin. Protoporphyrinogen IX + 3 Oxygen <=> Protoporphyrin + 3 Hydrogen peroxide (R03222, EC 1.3.3.4). Catalysed by protoporphyrinogen/coproporphyrinogen III oxidase: Ppox (117650040).
Step 8: Protoporphyrin <=> Heme. Protoporphyrin + Fe2+ <=> Heme + 2 H+ (R00310, EC 4.98.1.1). Catalysed by protoporphyrin/coproporphyrin ferrochelatase: FeCH (117647551).

C5 isoprenoid biosynthesis, mevalonate pathway (module M00095, complete in this genome):
Step 1: Acetyl-CoA <=> Acetoacetyl-CoA. 2 Acetyl-CoA <=> CoA + Acetoacetyl-CoA (R00238, EC 2.3.1.16, 2.3.1.9). Catalysed by acetyl-CoA C-acetyltransferase: Acat1 (117652455), Acat2 (117652870); acetyl-CoA acyltransferase 2: yip2 (117642176); acetyl-CoA acyltransferase: Mtpbeta (117646067).
Step 2: Acetoacetyl-CoA + Acetyl-CoA <=> (S)-3-Hydroxy-3-methylglutaryl-CoA. (S)-3-Hydroxy-3-methylglutaryl-CoA + CoA <=> Acetyl-CoA + H2O + Acetoacetyl-CoA (R01978, EC 2.3.3.10). Catalysed by hydroxymethylglutaryl-CoA synthase: 117646177.
Step 3: (S)-3-Hydroxy-3-methylglutaryl-CoA <=> (R)-Mevalonate. (R)-Mevalonate + CoA + 2 NADP+ <=> (S)-3-Hydroxy-3-methylglutaryl-CoA + 2 NADPH + 2 H+ (R02082, EC 1.1.1.34). Catalysed by hydroxymethylglutaryl-CoA reductase (NADPH): Hmgcr (117645219).
Step 4: (R)-Mevalonate <=> (R)-5-Phosphomevalonate. ATP + (R)-Mevalonate <=> ADP + (R)-5-Phosphomevalonate (R02245, EC 2.7.1.36). Catalysed by mevalonate kinase: 117642776.
Step 5: (R)-5-Phosphomevalonate <=> (R)-5-Diphosphomevalonate. ATP + (R)-5-Phosphomevalonate <=> ADP + (R)-5-Diphosphomevalonate (R03245, EC 2.7.4.2). Catalysed by phosphomevalonate kinase: 117645193.
Step 6: (R)-5-Diphosphomevalonate <=> Isopentenyl diphosphate. ATP + (R)-5-Diphosphomevalonate <=> ADP + Orthophosphate + Isopentenyl diphosphate + CO2 (R01121, EC 4.1.1.33). Catalysed by diphosphomevalonate decarboxylase: Mvd (117640526).
Step 7: Isopentenyl diphosphate <=> Dimethylallyl diphosphate (R01123, EC 5.3.3.2). Catalysed by isopentenyl-diphosphate Delta-isomerase: Idi (117651014).

C10-C20 isoprenoid biosynthesis, non-plant eukaryotes (module M00367, complete in this genome):
Step 1: Dimethylallyl diphosphate + Isopentenyl diphosphate <=> Geranyl diphosphate. Dimethylallyl diphosphate + Isopentenyl diphosphate <=> Diphosphate + Geranyl diphosphate (R01658, EC 2.5.1.1). Catalysed by farnesyl diphosphate synthase: Fpps (117643176), 117643748, 117650578, 117652680; geranylgeranyl diphosphate synthase, type III: qm (117645074).
Step 2: Geranyl diphosphate + Isopentenyl diphosphate <=> trans,trans-Farnesyl diphosphate. Geranyl diphosphate + Isopentenyl diphosphate <=> Diphosphate + trans,trans-Farnesyl diphosphate (R02003, EC 2.5.1.10). Catalysed by farnesyl diphosphate synthase: Fpps, 117643748, 117650578, 117652680; geranylgeranyl diphosphate synthase, type III: qm.
Step 3: trans,trans-Farnesyl diphosphate + Isopentenyl diphosphate <=> Geranylgeranyl diphosphate. trans,trans-Farnesyl diphosphate + Isopentenyl diphosphate <=> Diphosphate + Geranylgeranyl diphosphate (R02061, EC 2.5.1.29). Catalysed by geranylgeranyl diphosphate synthase, type III: qm.

Photorespiration (module M00532, partly present):
Step 1: D-Ribulose 1,5-bisphosphate <=> 2-Phosphoglycolate + 3-Phospho-D-glycerate. Reaction R03140. No gene is listed for this step.
Step 2: 2-Phosphoglycolate <=> Glycolate. 2-Phosphoglycolate + H2O <=> Glycolate + Orthophosphate (R01334, EC 3.1.3.18). Catalysed by phosphoglycolate phosphatase: 117652338.
Step 3: Glycolate + Oxygen <=> Glyoxylate + Hydrogen peroxide (R00475, EC 1.1.3.15). Catalysed by (S)-2-hydroxy-acid oxidase: Hao (117639887).
Step 4: Hydrogen peroxide <=> Oxygen. 2 Hydrogen peroxide <=> Oxygen + 2 H2O (R00009, EC 1.11.1.6). Catalysed by catalase: 117653684.
Step 5: From the product of step 3: Glyoxylate + L-Glutamate <=> 2-Oxoglutarate + Glycine. Glycine + 2-Oxoglutarate <=> Glyoxylate + L-Glutamate (R00372, EC 2.6.1.44). Catalysed by alanine-glyoxylate transaminase / (R)-3-amino-2-methylpropionate-pyruvate transaminase: 117645061; alanine-glyoxylate transaminase / serine-glyoxylate transaminase / serine-pyruvate transaminase: 117649418, 117649419.
Alternative to step 5: Glyoxylate => Glycine. L-Alanine + Glyoxylate <=> Pyruvate + Glycine (R00369, EC 2.6.1.44). Catalysed by alanine-glyoxylate transaminase / (R)-3-amino-2-methylpropionate-pyruvate transaminase: 117645061; alanine-glyoxylate transaminase / serine-glyoxylate transaminase / serine-pyruvate transaminase: 117649418, 117649419.
Step 6: Glycine <=> L-Serine. 5,10-Methylenetetrahydrofolate + Glycine + H2O <=> Tetrahydrofolate + L-Serine (R00945, EC 2.1.2.1). Catalysed by glycine hydroxymethyltransferase: Shmt (117649964), 117653984.
Step 7: L-Serine + Glyoxylate <=> Hydroxypyruvate + Glycine (R00588, EC 2.6.1.45). Catalysed by alanine-glyoxylate transaminase / serine-glyoxylate transaminase / serine-pyruvate transaminase: 117649418, 117649419.
Step 8: Hydroxypyruvate <=> D-Glycerate. D-Glycerate + NAD+ <=> Hydroxypyruvate + NADH + H+ (R01388, EC 1.1.1.81). Catalysed by glyoxylate/hydroxypyruvate reductase: 117644280. Alternatively: D-Glycerate + NADP+ <=> Hydroxypyruvate + NADPH + H+ (R01392, EC 1.1.1.79, 1.1.1.81). Catalysed by glyoxylate/hydroxypyruvate reductase: 117644280.
Step 9: D-Glycerate <=> 3-Phospho-D-glycerate. Reaction R01514. No gene is listed for this step.
Step 10: From the product of step 7: Glycine <=> Ammonia. Glycine + Tetrahydrofolate + NAD+ <=> 5,10-Methylenetetrahydrofolate + Ammonia + CO2 + NADH + H+ (R01221, EC 1.4.1.27). Catalysed by glycine cleavage system P protein (glycine dehydrogenase): 117648455; dihydrolipoyl dehydrogenase: 117646925; glycine cleavage system T protein (aminomethyltransferase): 117645115; glycine cleavage system H protein: ppl (117640538).

Glyoxylate cycle (module M00012, partly present):
Step 1: Acetyl-CoA + Oxaloacetate <=> Citrate. Citrate + CoA <=> Acetyl-CoA + H2O + Oxaloacetate (R00351, EC 2.3.3.1). Catalysed by citrate synthase: kdn (117643249).
Step 2: Citrate <=> cis-Aconitate. Citrate <=> cis-Aconitate + H2O (R01325, EC 4.2.1.3). Catalysed by aconitate hydratase: 117646082.
Step 3: cis-Aconitate <=> Isocitrate. Isocitrate <=> cis-Aconitate + H2O (R01900, EC 4.2.1.3). Catalysed by aconitate hydratase: 117646082.
Step 4: Isocitrate <=> Glyoxylate. Reaction R00479. No gene is listed for this step.
Step 5: Acetyl-CoA + Glyoxylate => (S)-Malate. Reaction R00472 or R00473 then R10612. No gene is listed for this step.
Step 6: (S)-Malate <=> Oxaloacetate. (S)-Malate + NAD+ <=> Oxaloacetate + NADH + H+ (R00342, EC 1.1.1.37). Catalysed by malate dehydrogenase: Mdh1 (117653017); malate dehydrogenase: Mdh2 (117643149).

Further reactions:
Delta7-Avenasterol <=> 5-Dehydroavenasterol. Delta7-Avenasterol + 2 Ferrocytochrome b5 + Oxygen + 2 H+ <=> 5-Dehydroavenasterol + 2 Ferricytochrome b5 + 2 H2O (R07486, EC 1.14.19.20). Catalysed by Delta7-sterol 5-desaturase: 117647647.
Isofucosterol <=> beta-Sitosterol. Isofucosterol + NADPH + H+ <=> beta-Sitosterol + NADP+ (R07488, EC 1.3.1.-). Catalysed by Delta24-sterol reductase: 117647690, 117651694.
Episterol <=> 5-Dehydroepisterol. Episterol + 2 Ferrocytochrome b5 + Oxygen + 2 H+ <=> 5-Dehydroepisterol + 2 Ferricytochrome b5 + 2 H2O (R07491, EC 1.14.19.20). Catalysed by Delta7-sterol 5-desaturase: 117647647.
24-Methylenecholesterol <=> Campesterol. 24-Methylenecholesterol + NADPH + H+ <=> Campesterol + NADP+ (R07493, EC 1.3.1.-). Catalysed by Delta24-sterol reductase: 117647690, 117651694.
OPC8-CoA <=> trans-2-Enoyl-OPC8-CoA. OPC8-CoA + FAD <=> trans-2-Enoyl-OPC8-CoA + FADH2 (R07888, EC 1.3.3.6). Catalysed by acyl-CoA oxidase: 117644304, ACOX1 (117652859).
OPC6-CoA <=> trans-2-Enoyl-OPC6-CoA. OPC6-CoA + FAD <=> trans-2-Enoyl-OPC6-CoA + FADH2 (R07892, EC 1.3.3.6). Catalysed by acyl-CoA oxidase: 117644304, ACOX1.
OPC4-CoA <=> trans-2-Enoyl-OPC4-CoA. OPC4-CoA + FAD <=> trans-2-Enoyl-OPC4-CoA + FADH2 (R07896, EC 1.3.3.6). Catalysed by acyl-CoA oxidase: 117644304, ACOX1.
4-Coumarate <=> p-Coumaroyl-CoA. ATP + 4-Coumarate + CoA <=> AMP + Diphosphate + p-Coumaroyl-CoA (R01616, EC 6.2.1.12). Catalysed by 4-coumarate--CoA ligase: 117642233, 117651137, 117651158, 117652876.
3-Methyl-2-oxobutanoic acid <=> L-Valine. L-Valine + 2-Oxoglutarate <=> 3-Methyl-2-oxobutanoic acid + L-Glutamate (R01214, EC 2.6.1.42). Catalysed by branched-chain amino acid aminotransferase: Bcat (117644804).
(S)-3-Methyl-2-oxopentanoic acid <=> L-Isoleucine. L-Isoleucine + 2-Oxoglutarate <=> (S)-3-Methyl-2-oxopentanoic acid + L-Glutamate (R02199, EC 2.6.1.42). Catalysed by branched-chain amino acid aminotransferase: Bcat.
L-Glutamate <=> L-Glutamyl-tRNA(Glu). tRNA(Glu) + L-Glutamate + ATP <=> L-Glutamyl-tRNA(Glu) + Diphosphate + AMP (R05578, EC 6.1.1.17). Catalysed by glutamyl-tRNA synthetase: GluRS-m (117643425); bifunctional glutamyl/prolyl-tRNA synthetase: GluProRS (117640284).
Riboflavin <=> FMN. ATP + Riboflavin <=> ADP + FMN (R00549, EC 2.7.1.26). Catalysed by riboflavin kinase: Rfk (117653280).
FMN <=> FAD. ATP + FMN <=> Diphosphate + FAD (R00161, EC 2.7.7.2). Catalysed by FAD synthetase: 117650359, 117654108.
4-Hydroxybenzoate + all-trans-Polyprenyl diphosphate <=> 4-Hydroxy-3-polyprenylbenzoate. all-trans-Polyprenyl diphosphate + 4-Hydroxybenzoate <=> 4-Hydroxy-3-polyprenylbenzoate + Diphosphate (R05000, EC 2.5.1.39). Catalysed by 4-hydroxybenzoate polyprenyltransferase: Coq2 (117651303).
2-Methoxy-6-all-trans-polyprenyl-1,4-benzoquinol <=> 5-Methoxy-2-methyl-3-(all-trans-polyprenyl)benzene-1,4-diol. S-Adenosyl-L-methionine + 2-Methoxy-6-all-trans-polyprenyl-1,4-benzoquinol <=> S-Adenosyl-L-homocysteine + 5-Methoxy-2-methyl-3-(all-trans-polyprenyl)benzene-1,4-diol (R09737, EC 2.1.1.201). Catalysed by 2-methoxy-6-polyprenyl-1,4-benzoquinol methylase: Coq5 (117642860).
5-Methoxy-2-methyl-3-(all-trans-polyprenyl)benzene-1,4-diol <=> 3-Demethylubiquinol. 5-Methoxy-2-methyl-3-(all-trans-polyprenyl)benzene-1,4-diol + Reduced acceptor + Oxygen <=> 3-Demethylubiquinol + Acceptor + H2O (R12067, EC 1.14.99.60). Catalysed by 3-demethoxyubiquinol 3-hydroxylase: Coq7 (117643205).
D-Fructose 6-phosphate <=> D-Mannose 6-phosphate. D-Mannose 6-phosphate <=> D-Fructose 6-phosphate (R00772, EC 5.3.1.8). Catalysed by mannose-6-phosphate isomerase: Mpi (117650568).
D-Mannose 6-phosphate <=> D-Mannose 1-phosphate (R01818, EC 5.4.2.8). Catalysed by phosphomannomutase: Pmm2 (117649678).
D-Mannose 1-phosphate <=> GDP-mannose. GTP + D-Mannose 1-phosphate <=> Diphosphate + GDP-mannose (R00885, EC 2.7.7.13). Catalysed by mannose-1-phosphate guanylyltransferase: Gmppb (117641795), Gmppa (117654332).
L-Methionine <=> S-Adenosyl-L-methionine. Orthophosphate + Diphosphate + S-Adenosyl-L-methionine <=> ATP + L-Methionine + H2O (R00177, EC 2.5.1.6). Catalysed by S-adenosylmethionine synthetase: 117639452, 117649792, 117653293.
L-Tryptophan <=> Tryptamine. L-Tryptophan <=> Tryptamine + CO2 (R00685, EC 4.1.1.105, 4.1.1.28). Catalysed by aromatic-L-amino-acid/L-tryptophan decarboxylase: 117642684, 117643101.
Amylose <=> Starch (R02110, EC 2.4.1.18). Catalysed by 1,4-alpha-glucan branching enzyme: AGBE (117651504).
Ammonia <=> L-Glutamine. ATP + L-Glutamate + Ammonia <=> ADP + Orthophosphate + L-Glutamine (R00253, EC 6.3.1.2). Catalysed by glutamine synthetase: Gs2 (117653143).
L-Glutamine <=> Carbamoyl phosphate. 2 ATP + L-Glutamine + HCO3- + H2O <=> 2 ADP + Orthophosphate + L-Glutamate + Carbamoyl phosphate (R00575, EC 6.3.5.5). Catalysed by carbamoyl-phosphate synthase / aspartate carbamoyltransferase / dihydroorotase: rudimentary (117644619).
Carbamoyl phosphate <=> L-Citrulline. Carbamoyl phosphate + L-Ornithine <=> Orthophosphate + L-Citrulline (R01398, EC 2.1.3.3). Catalysed by ornithine carbamoyltransferase: 117653172.
L-Aspartate <=> beta-Alanine. L-Aspartate <=> beta-Alanine + CO2 (R00489, EC 4.1.1.11, 4.1.1.15). Catalysed by glutamate decarboxylase: Gad1 (117652070); sulfinoalanine decarboxylase / aspartate 1-decarboxylase: black (117646047), 117647073.
Phenylpyruvate <=> L-Phenylalanine. L-Phenylalanine + 2-Oxoglutarate <=> Phenylpyruvate + L-Glutamate (R00694, EC 2.6.1.1, 2.6.1.5). Catalysed by tyrosine aminotransferase: Tat (117647307); aspartate aminotransferase, cytoplasmic: Got1 (117653170); aspartate aminotransferase, mitochondrial: Got2 (117651655).
24-Methylenecholesterol <=> 24-epi-Campesterol. 24-Methylenecholesterol + NADPH + H+ <=> 24-epi-Campesterol + NADP+ (R11096, EC 1.3.1.-). Catalysed by Delta24-sterol reductase: 117647690, 117651694.
trans,trans-Farnesyl diphosphate <=> ditrans,polycis-Polyprenyl diphosphate. trans,trans-Farnesyl diphosphate + n Isopentenyl diphosphate <=> ditrans,polycis-Polyprenyl diphosphate + n Diphosphate (R05556, EC 2.5.1.87). Catalysed by ditrans,polycis-polyprenyl diphosphate synthase: Dhdds (117652901); dehydrodolichyl diphosphate syntase complex subunit NUS1: Tango14 (117652640).
trans,trans-Farnesyl diphosphate <=> all-trans-Decaprenyl diphosphate. trans,trans-Farnesyl diphosphate + 7 Isopentenyl diphosphate <=> all-trans-Decaprenyl diphosphate + 7 Diphosphate (R09249, EC 2.5.1.91). Catalysed by decaprenyl-diphosphate synthase subunit 1: qless (117649124); decaprenyl-diphosphate synthase subunit 2: Pdss2 (117643617).
trans,trans-Farnesyl diphosphate <=> S-Farnesyl protein. trans,trans-Farnesyl diphosphate + Protein-cysteine <=> S-Farnesyl protein + Diphosphate (R09844, EC 2.5.1.58). Catalysed by protein farnesyltransferase subunit beta: Fntb (117650882); protein farnesyltransferase/geranylgeranyltransferase type-1 subunit alpha: Fnta (117641757).
S-Farnesyl protein <=> Protein C-terminal S-farnesyl-L-cysteine. S-Farnesyl protein + H2O <=> Protein C-terminal S-farnesyl-L-cysteine + Peptide (R09845, EC 3.4.24.84). Catalysed by STE24 endopeptidase: 117640786; intramembrane prenyl-peptidase: Sras (117643668).
Protein C-terminal S-farnesyl-L-cysteine <=> Protein C-terminal S-farnesyl-L-cysteine methyl ester. S-Adenosyl-L-methionine + Protein C-terminal S-farnesyl-L-cysteine <=> S-Adenosyl-L-homocysteine + Protein C-terminal S-farnesyl-L-cysteine methyl ester (R04496, EC 2.1.1.100). Catalysed by protein-S-isoprenylcysteine O-methyltransferase: ste14 (117643237).
Zymosterol <=> 5alpha-Cholest-8-en-3beta-ol. Zymosterol + NADPH + H+ <=> 5alpha-Cholest-8-en-3beta-ol + NADP+ (R07498, EC 1.3.1.72). Catalysed by Delta24-sterol reductase: 117647690, 117651694.
Acyl-carrier protein + Malonyl-CoA <=> Malonyl-[acyl-carrier protein]. Malonyl-CoA + Acyl-carrier protein <=> CoA + Malonyl-[acyl-carrier protein] (R01626, EC 2.3.1.39). Catalysed by [acyl-carrier-protein] S-malonyltransferase: beg (117653012).
Acetyl-CoA + Oxaloacetate <=> Citrate. ATP + Citrate + CoA <=> ADP + Orthophosphate + Acetyl-CoA + Oxaloacetate (R00352, EC 2.3.3.8). Catalysed by ATP citrate (pro-S)-lyase: ATPCL (117641689).
Acetyl-CoA <=> Malonyl-CoA. ATP + Acetyl-CoA + HCO3- <=> ADP + Orthophosphate + Malonyl-CoA (R00742, EC 6.4.1.2). Catalysed by acetyl-CoA carboxylase / biotin carboxylase 1: ACC (117641556).
Acetaldehyde <=> Acetate. Acetaldehyde + NAD+ + H2O <=> Acetate + NADH + H+ (R00710, EC 1.2.1.3). Catalysed by aldehyde dehydrogenase (NAD+): 117643165, 117643275, Aldh (117644841); aldehyde dehydrogenase family 7 member A1: Aldh7A1 (117644889).
Acetate <=> Acetyl-CoA. ATP + Acetate + CoA <=> AMP + Diphosphate + Acetyl-CoA (R00235, EC 6.2.1.1). Catalysed by acetyl-CoA synthetase: AcCoAS (117640387).
Propanoyl-CoA + Acetyl-CoA <=> 2-Methylacetoacetyl-CoA. Propanoyl-CoA + Acetyl-CoA <=> CoA + 2-Methylacetoacetyl-CoA (R00927, EC 2.3.1.16). Catalysed by acetyl-CoA acyltransferase 2: yip2; acetyl-CoA acyltransferase: Mtpbeta.
cis-beta-D-Glucosyl-2-hydroxycinnamate <=> cis-2-Hydroxycinnamate. cis-beta-D-Glucosyl-2-hydroxycinnamate + H2O <=> cis-2-Hydroxycinnamate + D-Glucose (R04998, EC 3.2.1.21). Catalysed by beta-glucosidase: 117640049, 117640195, 117649378, 117649806, 117649900, 117650516, 117651890, 117654284.
trans-Cinnamate <=> Cinnamoyl-CoA. ATP + trans-Cinnamate + CoA <=> AMP + Diphosphate + Cinnamoyl-CoA (R02255, EC 6.2.1.12). Catalysed by 4-coumarate--CoA ligase: 117642233, 117651137, 117651158, 117652876.
Acetaldehyde <=> Acetate. Acetaldehyde + NADP+ + H2O <=> Acetate + NADPH + H+ (R00711, EC 1.2.1.5). Catalysed by aldehyde dehydrogenase (NAD(P)+): 117647009, 117647969.
Very-long-chain acyl-CoA + Malonyl-CoA <=> Very-long-chain 3-oxoacyl-CoA. Very-long-chain acyl-CoA + Malonyl-CoA <=> Very-long-chain 3-oxoacyl-CoA + CO2 + CoA (R10825, EC 2.3.1.199). Catalysed by elongation of very long chain fatty acids protein 6: Baldspot (117643368); elongation of very long chain fatty acids protein 4: 117640406, 117644895; elongation of very long chain fatty acids protein 7: 117645705, 117646145, 117646155, 117647801.
Malonyl-CoA <=> Dodecanoyl-[acyl-carrier protein]. Malonyl-CoA + Acetyl-CoA <=> Dodecanoyl-[acyl-carrier protein] (R11671). Catalysed by [acyl-carrier-protein] S-malonyltransferase: beg.
4-Hydroxybenzoate + all-trans-Nonaprenyl diphosphate <=> 3-Nonaprenyl-4-hydroxybenzoate. all-trans-Nonaprenyl diphosphate + 4-Hydroxybenzoate <=> Diphosphate + 3-Nonaprenyl-4-hydroxybenzoate (R07273, EC 2.5.1.39). Catalysed by 4-hydroxybenzoate polyprenyltransferase: Coq2.
L-Aspartate <=> Oxaloacetate. L-Aspartate + 2-Oxoglutarate <=> Oxaloacetate + L-Glutamate (R00355, EC 2.6.1.1). Catalysed by aspartate aminotransferase, cytoplasmic: Got1; aspartate aminotransferase, mitochondrial: Got2.
Pyruvate <=> Phosphoenolpyruvate. ATP + Pyruvate <=> ADP + Phosphoenolpyruvate (R00200, EC 2.7.1.40). Catalysed by pyruvate kinase: 117649521.
Pyruvate <=> Acetyl-CoA. Pyruvate + CoA + NAD+ <=> Acetyl-CoA + CO2 + NADH + H+ (R00209, EC 1.2.1.104). Catalysed by pyruvate dehydrogenase E1 component subunit alpha: 117641513, 117641514; pyruvate dehydrogenase E1 component subunit beta: Pdhb (117651519); dihydrolipoyl dehydrogenase: 117646925; pyruvate dehydrogenase E2 component (dihydrolipoyllysine-residue acetyltransferase): muc (117647384), 117647566.
Oxaloacetate <=> Phosphoenolpyruvate. GTP + Oxaloacetate <=> GDP + Phosphoenolpyruvate + CO2 (R00431, EC 4.1.1.32). Catalysed by phosphoenolpyruvate carboxykinase (GTP): 117639068.
Oxaloacetate <=> Phosphoenolpyruvate. ITP + Oxaloacetate <=> IDP + Phosphoenolpyruvate + CO2 (R00726, EC 4.1.1.32). Catalysed by phosphoenolpyruvate carboxykinase (GTP): 117639068.
Caffeate <=> Caffeoyl-CoA. ATP + Caffeate + CoA <=> AMP + Diphosphate + Caffeoyl-CoA (R01943, EC 6.2.1.12). Catalysed by 4-coumarate--CoA ligase: 117642233, 117651137, 117651158, 117652876.
Ferulate <=> Feruloyl-CoA. ATP + Ferulate + CoA <=> AMP + Diphosphate + Feruloyl-CoA (R02194, EC 6.2.1.12). Catalysed by 4-coumarate--CoA ligase: 117642233, 117651137, 117651158, 117652876.
Sinapyl alcohol <=> Syringyl lignin (R03919, EC 1.11.1.7). Catalysed by peroxidase: 117652239, 117652241, 117652242, 117652567; peroxiredoxin 6: Prx6a (117642150).
Sinapate <=> Sinapoyl-CoA. ATP + Sinapate + CoA <=> AMP + Diphosphate + Sinapoyl-CoA (R02221, EC 6.2.1.12). Catalysed by 4-coumarate--CoA ligase: 117642233, 117651137, 117651158, 117652876.
5-Hydroxyferulic acid <=> 5-Hydroxyferuloyl-CoA. 5-Hydroxyferulic acid + CoA + ATP <=> 5-Hydroxyferuloyl-CoA + AMP + Diphosphate (R06583, EC 6.2.1.12). Catalysed by 4-coumarate--CoA ligase: 117642233, 117651137, 117651158, 117652876.
3,4-Dihydroxy-L-phenylalanine <=> Dopamine. 3,4-Dihydroxy-L-phenylalanine <=> Dopamine + CO2 (R02080, EC 4.1.1.28). Catalysed by aromatic-L-amino-acid/L-tryptophan decarboxylase: 117642684, 117643101.
L-Tyrosine <=> 3,4-Dihydroxy-L-phenylalanine. L-Tyrosine + Oxygen <=> 3,4-Dihydroxy-L-phenylalanine + H2O (R00731, EC 1.14.18.1). Catalysed by tyrosinase: 117648541.
L-Tyrosine <=> 3-(4-Hydroxyphenyl)pyruvate. L-Tyrosine + 2-Oxoglutarate <=> 3-(4-Hydroxyphenyl)pyruvate + L-Glutamate (R00734, EC 2.6.1.1, 2.6.1.5). Catalysed by tyrosine aminotransferase: Tat; aspartate aminotransferase, cytoplasmic: Got1; aspartate aminotransferase, mitochondrial: Got2.
L-Tyrosine <=> Tyramine. L-Tyrosine <=> Tyramine + CO2 (R00736, EC 4.1.1.28). Catalysed by aromatic-L-amino-acid/L-tryptophan decarboxylase: 117642684, 117643101.
Tyramine <=> Dopamine. Tyramine + Oxygen + NADH + H+ <=> Dopamine + NAD+ + H2O (R02383, EC 1.14.18.1). Catalysed by tyrosinase: 117648541.
L-Tyrosine <=> 3,4-Dihydroxy-L-phenylalanine. L-Tyrosine + Tetrahydrobiopterin + Oxygen <=> 3,4-Dihydroxy-L-phenylalanine + 4a-Hydroxytetrahydrobiopterin (R07212, EC 1.14.16.2). Catalysed by tyrosine 3-monooxygenase: ple (117653756).
Coniferyl alcohol <=> Guaiacyl lignin (R02596, EC 1.11.1.7). Catalysed by peroxidase: 117652239, 117652241, 117652242, 117652567; peroxiredoxin 6: Prx6a.
4-Coumaryl alcohol <=> p-Hydroxyphenyl lignin (R04007, EC 1.11.1.7). Catalysed by peroxidase: 117652239, 117652241, 117652242, 117652567; peroxiredoxin 6: Prx6a.
Dimethylallyl diphosphate <=> tRNA containing 6-isopentenyladenosine. Dimethylallyl diphosphate + tRNA adenine <=> Diphosphate + tRNA containing 6-isopentenyladenosine (R01122, EC 2.5.1.75). Catalysed by tRNA dimethylallyltransferase: 117650303.
Menaquinol <=> 2,3-Epoxymenaquinone. 2,3-Epoxymenaquinone + Gla protein + H2O <=> Menaquinol + Gla protein precursor + CO2 + Oxygen (R09991, EC 4.1.1.90). Catalysed by vitamin K-dependent gamma-carboxylase: 117653491.
Menaquinone <=> 2,3-Epoxymenaquinone. 2,3-Epoxymenaquinone + Dithiothreitol <=> Menaquinone + Oxidized dithiothreitol + H2O (R09992, EC 1.17.4.4). Catalysed by vitamin-K-epoxide reductase (warfarin-sensitive): Vkor (117645287).
Phylloquinone <=> Vitamin K1 epoxide. Phylloquinone + Oxidized dithiothreitol + H2O <=> Vitamin K1 epoxide + Dithiothreitol (R03511, EC 1.17.4.4). Catalysed by vitamin-K-epoxide reductase (warfarin-sensitive): Vkor.
Phylloquinol <=> Vitamin K1 epoxide. Gla protein + Vitamin K1 epoxide + H2O <=> Gla protein precursor + Phylloquinol + CO2 + Oxygen (R05144, EC 4.1.1.90). Catalysed by vitamin K-dependent gamma-carboxylase: 117653491.
L-Histidine <=> Histamine. L-Histidine <=> Histamine + CO2 (R01167, EC 4.1.1.22). Catalysed by histidine decarboxylase: Hdc (117653933).
L-Glutamate <=> 2-Oxoglutarate. 2 L-Glutamate + NAD+ <=> L-Glutamine + 2-Oxoglutarate + NADH + H+ (R00093, EC 1.4.1.14). Catalysed by glutamate synthase (NADH): 117639366.
2-Oxoglutarate <=> Succinyl-CoA. 2-Oxoglutarate + CoA + NAD+ <=> Succinyl-CoA + CO2 + NADH + H+ (R08549, EC 1.2.1.105). Catalysed by 2-oxoglutarate dehydrogenase E1 component: Nc73EF (117644146); dihydrolipoyl dehydrogenase: 117646925; 2-oxoglutarate dehydrogenase E2 component (dihydrolipoamide succinyltransferase): 117640733.
L-Glutamate <=> L-Glutamyl 5-phosphate. ATP + L-Glutamate <=> ADP + L-Glutamyl 5-phosphate (R00239, EC 2.7.2.11). Catalysed by delta-1-pyrroline-5-carboxylate synthetase: P5CS (117647681).
Uroporphyrinogen I <=> Coproporphyrinogen I. Uroporphyrinogen I <=> Coproporphyrinogen I + 4 CO2 (R04972, EC 4.1.1.37). Catalysed by uroporphyrinogen decarboxylase: Urod.
Coproporphyrinogen III <=> Coproporphyrin III. Coproporphyrinogen III + 3 Oxygen <=> Coproporphyrin III + 3 Hydrogen peroxide (R04178, EC 1.3.3.15). Catalysed by protoporphyrinogen/coproporphyrinogen III oxidase: Ppox.
Heme <=> Biliverdin. Heme + 3 [Reduced NADPH---hemoprotein reductase] + 3 Oxygen <=> Biliverdin + CO + Fe2+ + 3 [Oxidized NADPH---hemoprotein reductase] + 3 H2O (R00311, EC 1.14.14.18). Catalysed by heme oxygenase 2: Ho (117649247).
Heme <=> Heme O. Heme + H2O + trans,trans-Farnesyl diphosphate <=> Heme O + Diphosphate (R07411, EC 2.5.1.141). Catalysed by heme o synthase: Cox10 (117651949).
Heme O <=> Heme A. Heme O + H2O + 2 Acceptor <=> Heme A + 2 Reduced acceptor (R07412, EC 1.17.99.9). Catalysed by heme a synthase: 117647561.
3-Phospho-D-glycerate <=> 3-Phospho-D-glyceroyl phosphate. ATP + 3-Phospho-D-glycerate <=> ADP + 3-Phospho-D-glyceroyl phosphate (R01512, EC 2.7.2.3). Catalysed by phosphoglycerate kinase: Pgk (117641170).
3-Phospho-D-glycerate <=> 3-Phosphonooxypyruvate. 3-Phospho-D-glycerate + NAD+ <=> 3-Phosphonooxypyruvate + NADH + H+ (R01513, EC 1.1.1.95). Catalysed by D-3-phosphoglycerate dehydrogenase / 2-oxoglutarate reductase: 117643602.
L-Serine <=> Pyruvate. L-Serine <=> Pyruvate + Ammonia (R00220, EC 4.3.1.19). Catalysed by threonine dehydratase: 117644617.
L-Serine <=> O-Phospho-L-serine. O-Phospho-L-serine + H2O <=> L-Serine + Orthophosphate (R00582, EC 3.1.3.3). Catalysed by phosphoserine phosphatase: aay (117651603).
O-Phospho-L-serine <=> 3-Phosphonooxypyruvate. O-Phospho-L-serine + 2-Oxoglutarate <=> 3-Phosphonooxypyruvate + L-Glutamate (R04173, EC 2.6.1.52). Catalysed by phosphoserine aminotransferase: 117649523.
L-Serine <=> L-Cysteine. L-Serine + Hydrogen sulfide <=> L-Cysteine + H2O (R00891, EC 4.2.1.22). Catalysed by cystathionine beta-synthase: 117640650, 117640651.
L-Serine <=> L-Cystathionine. L-Serine + L-Homocysteine <=> L-Cystathionine + H2O (R01290, EC 4.2.1.22). Catalysed by cystathionine beta-synthase: 117640650, 117640651.
L-Cystathionine <=> L-Cysteine. L-Cystathionine + H2O <=> L-Cysteine + Ammonia + 2-Oxobutanoate (R01001, EC 4.4.1.1). Catalysed by cystathionine gamma-lyase: Cth (117645419).
L-Cystathionine <=> L-Homocysteine. L-Cystathionine + H2O <=> L-Homocysteine + Ammonia + Pyruvate (R01286, EC 4.4.1.13). Catalysed by kynurenine---oxoglutarate transaminase / cysteine-S-conjugate beta-lyase / glutamine---phenylpyruvate transaminase: Kyat (117641464).
2-Oxo-5-methylthiopentanoic acid <=> Homomethionine. 2-Oxo-5-methylthiopentanoic acid + L-Amino acid <=> Homomethionine + 2-Oxo acid (R08622, EC 2.6.1.-). Catalysed by branched-chain amino acid aminotransferase: Bcat.
L-Homocysteine <=> L-Methionine. S-Methyl-L-methionine + L-Homocysteine <=> 2 L-Methionine (R11063, EC 2.1.1.10). Catalysed by homocysteine S-methyltransferase: 117639286.
D-Glycerate <=> 2-Phospho-D-glycerate. D-Glycerate + ATP <=> 2-Phospho-D-glycerate + ADP (R08572, EC 2.7.1.165). Catalysed by glycerate 2-kinase: 117647573.
2-Phospho-D-glycerate <=> Phosphoenolpyruvate. 2-Phospho-D-glycerate <=> Phosphoenolpyruvate + H2O (R00658, EC 4.2.1.11). Catalysed by enolase 1/2/3: Eno (117649671).
2-Phospho-D-glycerate <=> 3-Phospho-D-glycerate (R01518, EC 5.4.2.11). Catalysed by 2,3-bisphosphoglycerate-dependent phosphoglycerate mutase: 117641439, 117646789.
Ammonia <=> L-Glutamine. L-Glutamine + H2O <=> L-Glutamate + Ammonia (R00256, EC 3.5.1.2, 6.3.5.5). Catalysed by glutaminase: 117652155, 117652778; carbamoyl-phosphate synthase / aspartate carbamoyltransferase / dihydroorotase: rudimentary.
L-Proline <=> (S)-1-Pyrroline-5-carboxylate. L-Proline + NAD+ <=> (S)-1-Pyrroline-5-carboxylate + NADH + H+ (R01248, EC 1.5.1.2). Catalysed by pyrroline-5-carboxylate reductase: P5cr (117650876), P5cr-2 (117654135).
L-Proline <=> (S)-1-Pyrroline-5-carboxylate. L-Proline + NADP+ <=> (S)-1-Pyrroline-5-carboxylate + NADPH + H+ (R01251, EC 1.5.1.2). Catalysed by pyrroline-5-carboxylate reductase: P5cr, P5cr-2.
L-Proline <=> (S)-1-Pyrroline-5-carboxylate. L-Proline + Quinone <=> (S)-1-Pyrroline-5-carboxylate + Hydroquinone (R01253, EC 1.5.5.2). Catalysed by proline dehydrogenase: slgA (117642087).
ATP + Glycerol <=> ADP + sn-Glycerol 3-phosphate (R00847, EC 2.7.1.30). Catalysed by glycerol kinase: 117641777, Gk2 (117647190), 117647421, 117653926.
ADP <=> ATP. ATP + H2O <=> ADP + Orthophosphate (R00086, EC 3.6.1.15, 3.6.1.5). Catalysed by apyrase: 117641665; nucleoside-triphosphatase: 117643438.
ATP + 1-Acylglycerol <=> ADP + 1-Acyl-sn-glycerol 3-phosphate (R02757, EC 2.7.1.94). Catalysed by acylglycerol kinase: Mulk (117652520).
Links 1-Acylglycerol and Glycerol. 1-Acylglycerol + H2O <=> Glycerol + Fatty acid (R01351, EC 3.1.1.23). Catalysed by abhydrolase domain-containing protein 16A: 117653975.
Links Glycerol and D-Glyceraldehyde. Glycerol + NAD+ <=> D-Glyceraldehyde + NADH + H+ (R01036, EC 1.1.1.21). Catalysed by aldehyde reductase: 117647499, 117647548.
Links D-Glyceraldehyde and D-Glycerate. D-Glyceraldehyde + NAD+ + H2O <=> D-Glycerate + NADH + H+ (R01752, EC 1.2.1.3). Catalysed by aldehyde dehydrogenase (NAD+): 117643165, 117643275, Aldh; aldehyde dehydrogenase family 7 member A1: Aldh7A1.
Links Triacylglycerol and 1,2-Diacyl-sn-glycerol. Triacylglycerol + H2O <=> 1,2-Diacyl-sn-glycerol + Fatty acid (R02250, EC 3.1.1.3). Catalysed by pancreatic triacylglycerol lipase: 117639280, 117650288; pancreatic lipase-related protein 1: 117638954, 117639019, 117647088, 117649322; pancreatic lipase-related protein 2: 117645425.
1,2-Diacyl-sn-glycerol <=> Phosphatidate. Phosphatidate + H2O <=> 1,2-Diacyl-sn-glycerol + Orthophosphate (R02239, EC 3.1.3.4). Catalysed by phospholipid phosphatase: 117639289, 117642200, 117643070; phosphatidate phosphatase LPIN: Lpin (117652251); diacylglycerol diphosphate phosphatase / phosphatidate phosphatase: 117647684.
Phosphatidylserine <=> Phosphatidylethanolamine. Phosphatidylserine <=> Phosphatidylethanolamine + CO2 (R02055, EC 4.1.1.65). Catalysed by phosphatidylserine decarboxylase: Pisd (117649151).
Phosphatidylethanolamine <=> Phosphatidate. Phosphatidylethanolamine + H2O <=> Ethanolamine + Phosphatidate (R02051, EC 3.1.4.4). Catalysed by phospholipase D1/2: Pld (117653629); phospholipase D3/4: 117640969.
Phosphatidate <=> CDP-diacylglycerol. CTP + Phosphatidate <=> Diphosphate + CDP-diacylglycerol (R01799, EC 2.7.7.41). Catalysed by phosphatidate cytidylyltransferase: Cds (117654271).
Phosphatidylcholine <=> Phosphatidate. Phosphatidylcholine + H2O <=> Phosphatidate + Choline (R01310, EC 3.1.4.4). Catalysed by phospholipase D1/2: Pld; phospholipase D3/4: 117640969.
Phosphatidate <=> 1-Acyl-sn-glycerol 3-phosphate. Phosphatidate + CoA <=> 1-Acyl-sn-glycerol 3-phosphate + Acyl-CoA (R02241, EC 2.3.1.51). Catalysed by lysophosphatidate acyltransferase: 117641675, 117645031; lysocardiolipin and lysophospholipid acyltransferase: 117649675; lysophosphatidic acid acyltransferase / lysophosphatidylinositol acyltransferase: 117644081; lysophosphatidiate acyltransferase: 117643603.
1,2-Diacyl-sn-glycerol <=> Phosphatidate. ATP + 1,2-Diacyl-sn-glycerol <=> ADP + Phosphatidate (R02240, EC 2.7.1.107). Catalysed by diacylglycerol kinase (ATP): 117640037, rdgA (117645508), Dgkepsilon (117649630), 117652407, Dgk (117654095).
